Starch and sucrose metabolism - Mycoplasma capricolum subsp. capricolum ATCC 27343
KEGG pathway mcp00500
Organism: Mycoplasma capricolum subsp. capricolum ATCC 27343 (Prokaryotes > Bacteria > Mycoplasmatota > Mycoplasma)
Derived from the reference map by orthology, which does not show that the pathway is active here.
Class: Metabolism > Carbohydrate metabolism

## Reactions
  D-Glucose 1-phosphate => UDP-glucose. UTP + D-Glucose 1-phosphate <=> Diphosphate + UDP-glucose (R00289, EC 2.7.7.9). Catalysed by UTP--glucose-1-phosphate uridylyltransferase: MCAP_0064.
  D-Glucose 1-phosphate <=> D-Glucose 6-phosphate (R08639, EC 5.4.2.2). Catalysed by phosphoglucomutase: MCAP_0756.
  D-Glucose 6-phosphate <=> D-Fructose 6-phosphate (R00771, EC 5.3.1.9). Catalysed by glucose-6-phosphate isomerase: pgi (MCAP_0465).
  alpha,alpha-Trehalose => alpha,alpha'-Trehalose 6-phosphate. alpha,alpha-Trehalose + Protein N(pi)-phospho-L-histidine <=> alpha,alpha'-Trehalose 6-phosphate + Protein histidine (R02780, EC 2.7.1.201). Catalysed by sugar PTS system EIIA component: crr (MCAP_0234).
  Maltose => D-Glucose + beta-D-Glucose 1-phosphate. Maltose + Orthophosphate <=> D-Glucose + beta-D-Glucose 1-phosphate (R01555, EC 2.4.1.8). Catalysed by maltose phosphorylase: MCAP_0190.
  Maltose => Maltose 6'-phosphate. Protein N(pi)-phospho-L-histidine + Maltose <=> Protein histidine + Maltose 6'-phosphate (R04111, EC 2.7.1.208). Catalysed by sugar PTS system EIIA component: crr; maltose/glucose PTS system EIICB component: MCAP_0787, MCAP_0783; maltose PTS system EIICB or EIICBA component: MCAP_0155.
  Dextrin => D-Glucose. Dextrin + H2O <=> D-Glucose + Dextrin (R01791, EC 3.2.1.10). Catalysed by oligo-1,6-glucosidase: MCAP_0191.
  Sucrose => D-Glucose + D-Fructose. Sucrose + H2O <=> D-Fructose + D-Glucose (R00801, EC 3.2.1.10). Catalysed by oligo-1,6-glucosidase: MCAP_0191.
  Sucrose => Sucrose 6-phosphate. Sucrose + Protein N(pi)-phospho-L-histidine <=> Sucrose 6-phosphate + Protein histidine (R00811, EC 2.7.1.211). Catalysed by sucrose PTS system EIIBCA or EIIBC component: MCAP_0618.
  Isomaltose => D-Glucose. Isomaltose + H2O <=> alpha-D-Glucose + D-Glucose (R01718, EC 3.2.1.10). Catalysed by oligo-1,6-glucosidase: MCAP_0191.
